Lactobacillus plantarum strain FlyG11.2.6 (Tjmoutinho/Lactobacillus): Thiamine metabolism
Organism: Lactiplantibacillus plantarum
8 reactions and 7 genes.
The model file names no subsystems; reactions are grouped by the subsystem or pathway that their identifiers have in BiGG, VMH, KEGG or MetaCyc, so a group may be only a fragment of its pathway.

1. ATP:thiamine diphosphotransferase, EC 2.7.6.2
   ATP + Thiamin <=> AMP + TPP + H+  (cytosol)
   Genes: 1590_._610_._peg_._1444

2. ATP:thiamin-phosphate phosphotransferase, EC 2.7.4.16
   ATP + H+ + Thiamine phosphate <=> ADP + TPP  (cytosol)
   Genes: 1590_._610_._peg_._1339

3. Thiamin hydrolase, EC 3.5.99.2
   H2O + Thiamin => H+ + Toxopyrimidine + 4-Methyl-5--2-hydroxyethyl-thiazole  (cytosol)
   Genes: 1590_._610_._peg_._1832

4. ATP:4-amino-5-hydroxymethyl-2-methylpyrimidine 5-phosphotransferase, EC 2.7.1.49
   ATP + Toxopyrimidine <=> ADP + H+ + 4-Amino-5-phosphomethyl-2-methylpyrimidine  (cytosol)
   Genes: 1590_._610_._peg_._1935

5. ATP:4-amino-2-methyl-5-phosphomethylpyrimidine phosphotransferase, EC 2.7.4.7
   ATP + H+ + 4-Amino-5-phosphomethyl-2-methylpyrimidine <=> ADP + 4-Amino-2-methyl-5-diphosphomethylpyrimidine  (cytosol)
   Genes: 1590_._610_._peg_._1935

6. 2-methyl-4-amino-5-hydroxymethylpyrimidine-diphosphate:4-methyl-5-(2-phosphoethyl)-thiazole 2-methyl-4-aminopyridine-5-methenyltransferase, EC 2.5.1.3
   4-Methyl-5--2-phosphoethyl-thiazole + 4-Amino-2-methyl-5-diphosphomethylpyrimidine <=> PPi + Thiamine phosphate  (cytosol)
   Genes: 1590_._610_._peg_._1934

7. ATP:4-methyl-5-(2-hydroxyethyl)-thiazole 2-phosphotransferase, EC 2.7.1.50
   ATP + 4-Methyl-5--2-hydroxyethyl-thiazole <=> ADP + H+ + 4-Methyl-5--2-phosphoethyl-thiazole  (cytosol)
   Genes: 1590_._610_._peg_._1936

8. 1-Deoxy-D-xylulose-5-phosphate pyruvate-lyase (carboxylating), EC 2.2.1.7
   Pyruvate + H+ + Glyceraldehyde3-phosphate => CO2 + 1-deoxy-D-xylulose5-phosphate  (cytosol)
   Genes: 1590_._610_._peg_._3083